One subsystem of 525381.4 (emmamglass/Bacterial_Pathogens_GENRE_Database), a genome-scale metabolic model of Streptococcus pneumoniae TCH8431/19A: 19 reactions and 32 genes.
The model file names no subsystems; reactions are grouped by the subsystem or pathway that their identifiers have in BiGG, VMH, KEGG or MetaCyc, so a group may be only a fragment of its pathway.
The model names genes by KEGG entries, such as snt:SPT_0904. These are probably homologs, not this organism's own genes.

- Pretyrosine + H+ → CO2 + L-Phenylalanine + H2O in the cytosol. L-Arogenate hydro-lyase (decarboxylating) (EC 4.2.1.51, 4.2.1.91), encoded by snt:SPT_0904 or ipo:Ilyop_1568 or cace:CACET_c30780 or ean:Eab7_1174 or hee:hmeg3_02475 or sfj:SAMEA4384070_4419 or vow:A9237_17550 or ful:C4N20_13790 or dho:Dia5BBH33_14200 or apm:HIMB5_00007260 or mpri:MP3633_1170.
- Oxaloacetate + Pretyrosine ⇌ L-Aspartate + Prephenate in the cytosol. L-arogenate:2-oxoglutarate aminotransferase (EC 2.6.1.57, 2.6.1.78), encoded by mdv:C5Q96_00430.
- Prephenate + H+ → Phenylpyruvate + H2O + CO2 in the cytosol. Prephenate Dehydratase (EC 4.2.1.51, 4.2.1.91), encoded by snt:SPT_0904 or ipo:Ilyop_1568 or cace:CACET_c30780 or ean:Eab7_1174 or hee:hmeg3_02475 or sfj:SAMEA4384070_4419 or vow:A9237_17550 or ful:C4N20_13790 or dho:Dia5BBH33_14200 or apm:HIMB5_00007260 or mpri:MP3633_1170.
- NAD + Prephenate → NADH + CO2 + p-hydroxyphenylpyruvate in the cytosol. Prephenate Dehydrogenase (EC 1.3.1.12), encoded by spw:SPCG_1363.
- Shikimate + NADP ⇌ 3-Dehydroshikimate + NADPH + H+ in the cytosol. Shikimate 5-Dehydrogenase (EC 1.1.1.25, 1.1.1.282), encoded by spnn:T308_04145.
- 5-Dehydroquinate ⇌ H2O + 3-Dehydroshikimate in the cytosol. 3-DEHYDROQUINATE-DEHYDRATASE-RXN (EC 4.2.1.10), encoded by spnn:T308_04140.
- Phosphoenolpyruvate + H2O + D-Erythrose4-phosphate → DAHP + Phosphate in the cytosol. Dahpsyn-Rxn.N (EC 2.5.1.54, 4.1.2.15), encoded by spn:SP_1701 or spn:SP_1700.
- DAHP → Phosphate + 5-Dehydroquinate in the cytosol. 3-Dehydroquinate-Synthase-Rxn.D (EC 4.2.3.4), encoded by spnn:T308_04150.
- ATP + Shikimate ⇌ 3-phosphoshikimate + ADP + H+ in the cytosol. ATP:shikimate 3-phosphotransferase (EC 2.7.1.71), encoded by snt:SPT_0903.
- Phosphoenolpyruvate + 3-phosphoshikimate → Phosphate + 5-O--1-Carboxyvinyl-3-phosphoshikimate in the cytosol. 3-Phosphoshikimate 1-Carboxyvinyltransferase (EC 2.5.1.19), encoded by snt:SPT_0902.
- 5-O--1-Carboxyvinyl-3-phosphoshikimate → Phosphate + Chorismate in the cytosol. Chorismate Synthase (EC 4.2.3.5), encoded by sne:SPN23F13400.
- Chorismate + L-Glutamine → Pyruvate + Anthranilate + L-Glutamate + H+ in the cytosol. ANS (EC 4.1.3.27), encoded by snt:SPT_1740 or bba:Bd0234 or snt:SPT_1739 or bxe:Bxe_A0954.
- Anthranilate + PRPP → N-5-phosphoribosyl-anthranilate + PPi + H+ in the cytosol. ANPRT (EC 2.4.2.18), encoded by snt:SPT_1738 or daa:AKL17_1428.
- N-5-phosphoribosyl-anthranilate ⇌ 1-(2-carboxyphenylamino)-1-deoxyribulose 5-phosphate in the cytosol. Pra Isomerase (EC 5.3.1.24), encoded by snc:HMPREF0837_12040.
- 1-(2-carboxyphenylamino)-1-deoxyribulose 5-phosphate + H+ → H2O + CO2 + Indoleglycerol phosphate in the cytosol. 1-(2-Carboxyphenylamino)-1-deoxy-D-ribulose-5-phosphate (EC 4.1.1.48), encoded by snt:SPT_1737.
- Indoleglycerol phosphate ⇌ indol + Glyceraldehyde3-phosphate in the cytosol. (1S,2R)-1-C-(Indol-3-Yl)Glycerol 3-Phosphate D-Glyceraldehyde-3-Phosphate-Lyase (EC 4.1.2.8, 4.2.1.20), encoded by snt:SPT_1734 or snt:SPT_1735.
- L-Serine + indol → L-Tryptophan + H2O in the cytosol. L-Serine hydro-lyase (adding indoleglycerol-phosphate) (EC 4.2.1.122, 4.2.1.20), encoded by snt:SPT_1734 or snt:SPT_1735.
- NH3 + Chorismate → H2O + Pyruvate + H+ + Anthranilate in the cytosol. Chorismate Pyruvate-Lyase (Amino-Accepting; Anthranilate-Forming) (EC 4.1.3.27), encoded by snt:SPT_1740 or bba:Bd0234 or snt:SPT_1739 or bxe:Bxe_A0954.
- Chorismate → Prephenate in the cytosol. Chorismate Mutase (EC 5.4.99.5), encoded by spn:SP_1296.

Genes: snt:SPT_0904, ipo:Ilyop_1568, cace:CACET_c30780, ean:Eab7_1174, hee:hmeg3_02475, sfj:SAMEA4384070_4419, vow:A9237_17550, ful:C4N20_13790, dho:Dia5BBH33_14200, apm:HIMB5_00007260, mpri:MP3633_1170, snt:SPT_1740, bba:Bd0234, snt:SPT_1739, bxe:Bxe_A0954, mdv:C5Q96_00430, spnn:T308_04145, spn:SP_1701, spn:SP_1700, spw:SPCG_1363, sne:SPN23F13400, snt:SPT_1734, snt:SPT_1735, spnn:T308_04140, snt:SPT_0903, snt:SPT_0902, snt:SPT_1738, daa:AKL17_1428, snt:SPT_1737, snc:HMPREF0837_12040, spn:SP_1296, spnn:T308_04150

Subsystem: Phenylalanine, tyrosine and tryptophan biosynthesis